Brassinosteroid biosynthesis in an organism or community that the file does not name
Subsystem of Cucumber (AsaLap/PlantGEMs), a genome-scale metabolic model of an organism or community that the file does not name. It holds 14 reactions and 5 genes.

1. DWF4 (DWARF 4), EC 1.14.13.-
   6-Oxocampestanol + Oxygen_c + NADPH => Cathasterone + NADP+ + H2O_c  (cytosol)
   Genes: CsGy4G004880.1

2. CPD (CABBAGE 3); oxygen binding, EC 1.14.-.-
   Cathasterone + Oxygen_c + Reduced acceptor => Teasterone + H2O_c + Acceptor  (cytosol)
   Genes: CsGy5G007880.1

3. CYP90D1 (CYTOCHROME P450, FAMILY 90, SUBFAMILY D, POLYPEPTIDE 1); oxidoreductase, acting on paired donors, with incorporation or reduction of molecular oxygen, NADH or NADPH as one donor, and incorporation of one atom of oxygen / oxygen binding, EC 1.14.-.-
   Teasterone <=> 3-Dehydroteasterone  (cytosol)
   Genes: CsGy6G030930.1

4. DWF4 (DWARF 4), EC 1.14.13.-
   Campesterol + Oxygen_c + NADPH => 22alpha-Hydroxy-campesterol + NADP+ + H2O_c  (cytosol)
   Genes: CsGy4G004880.1

5. BR6OX2/CYP85A2 (BRASSINOSTEROID-6-OXIDASE 2); monooxygenase/ oxygen binding, EC 1.14.-.-
   6-Deoxocastasterone + Oxygen_c => 6alpha-Hydroxy-castasterone + H2O_c  (cytosol)
   Genes: CsGy5G028960.1 or CsGy4G017590.1 or CsGy5G028960.1 or CsGy4G017590.1

6. BR6OX2/CYP85A2 (BRASSINOSTEROID-6-OXIDASE 2); monooxygenase/ oxygen binding, EC 1.14.-.-
   6alpha-Hydroxy-castasterone => Castasterone  (cytosol)
   Genes: CsGy5G028960.1 or CsGy4G017590.1 or CsGy5G028960.1 or CsGy4G017590.1

7. DWF4 (DWARF 4), EC 1.14.13.-
   Campest-4-en-3-one + Oxygen_c + NADPH => 22alpha-Hydroxy-campest-4-en-3-one + NADP+ + H2O_c  (cytosol)
   Genes: CsGy4G004880.1

8. DWF4 (DWARF 4), EC 1.14.13.-
   5alpha-Campestan-3-one + Oxygen_c + NADPH => 22alpha-Hydroxy-5alpha-campestan-3-one + NADP+ + H2O_c  (cytosol)
   Genes: CsGy4G004880.1

9. DWF4 (DWARF 4), EC 1.14.13.-
   Campestanol + Oxygen_c + NADPH => 6-Deoxocathasterone + NADP+ + H2O_c  (cytosol)
   Genes: CsGy4G004880.1

10. CPD (CABBAGE 3); oxygen binding, EC 1.14.-.-
   6-Deoxocathasterone + Oxygen_c => 6-Deoxoteasterone + H2O_c  (cytosol)
   Genes: CsGy5G007880.1

11. CYP90D1 (CYTOCHROME P450, FAMILY 90, SUBFAMILY D, POLYPEPTIDE 1); oxidoreductase, acting on paired donors, with incorporation or reduction of molecular oxygen, NADH or NADPH as one donor, and incorporation of one atom of oxygen / oxygen binding, EC 1.14.-.-
   6-Deoxoteasterone <=> 3-Dehydro-6-deoxoteasterone  (cytosol)
   Genes: CsGy6G030930.1

12. BR6OX2/CYP85A2 (BRASSINOSTEROID-6-OXIDASE 2); monooxygenase/ oxygen binding, EC 1.14.-.-
   3-Dehydro-6-deoxoteasterone + Oxygen_c => 3-Dehydroteasterone + H2O_c  (cytosol)
   Genes: CsGy5G028960.1 or CsGy4G017590.1 or CsGy5G028960.1 or CsGy4G017590.1

13. BR6OX2/CYP85A2 (BRASSINOSTEROID-6-OXIDASE 2); monooxygenase/ oxygen binding, EC 1.14.-.-
   6-Deoxoteasterone + Oxygen_c => Teasterone + H2O_c  (cytosol)
   Genes: CsGy5G028960.1 or CsGy4G017590.1 or CsGy5G028960.1 or CsGy4G017590.1

14. BR6OX2/CYP85A2 (BRASSINOSTEROID-6-OXIDASE 2); monooxygenase/ oxygen binding, EC 1.14.-.-
   6-Deoxotyphasterol + Oxygen_c => Typhasterol + H2O_c  (cytosol)
   Genes: CsGy5G028960.1 or CsGy4G017590.1 or CsGy5G028960.1 or CsGy4G017590.1